AGORA2 Streptococcus agalactiae STIR CD 24: Nucleotide interconversion
Organism: Streptococcus agalactiae STIR CD 24
70 reactions and 50 genes.

- 2,3-cyclic UMP(1-) + H2O => 3-UMP(2-) + H+ in the cytosol. 2,3-Cyclic UMP 3-nucleotidohydrolase (EC 3.1.4.16), encoded by WP_000033928.1 or SAG0128_RS116500. MetaNetX MNXR34.
- 2,3-Cyclic CMP + H2O => 3-cmp + H+ in the cytosol. 2,3-Cyclic CMP 3-nucleotidohydrolase (EC 3.1.4.16), encoded by WP_000033928.1 or SAG0128_RS116500. MetaNetX MNXR35.
- 2,3-Cyclic AMP + H2O => 3-AMP(2-) + H+ in the cytosol. 2,3-Cyclic AMP 3-nucleotidohydrolase (EC 3.1.4.16), encoded by WP_000033928.1 or SAG0128_RS116500. MetaNetX MNXR36.
- 2,3-Cyclic GMP + H2O => 3-GMP + H+ in the cytosol. 2,3-Cyclic GMP 3-nucleotidohydrolase (EC 3.1.4.16), encoded by SAG0128_RS116500 or WP_000033928.1. MetaNetX MNXR37.
- AMP + ATP <=> 2 ADP in the cytosol. Adenylate Kinase (EC 2.7.4.3), encoded by 1154852.3.1810_17.peg. Rhea 12976; KEGG R00127; MetaNetX MNXR95450.
- AMP + GTP <=> ADP + GDP in the cytosol. Adentylate Kinase (GTP) (EC 2.7.4.10, 2.7.4.4), encoded by 1154852.3.1810_17.peg. MetaNetX MNXR95452.
- ATP => 3,5-cyclic AMP(1-) + Diphosphate in the cytosol. Adenylate Cyclase (EC 4.6.1.1), encoded by (SAG0128_RS119865 or QOR44_RS05475) or (SAG0128_RS119865 or QOR44_RS05475). Rhea 15392; KEGG R00089; MetaNetX MNXR95444.
- ADPribose + H2O => AMP + 2 H+ + alpha-D-Ribose 5-phosphate in the cytosol. ADPribose Diphosphatase (EC 3.6.1.13), encoded by SAG0128_RS120140 or WP_000344992.1. MetaNetX MNXR95480.
- H2O + adenosine 3,5-bismonophosphate(4-) => AMP + phosphate in the cytosol. 3, 5-Bisphosphate Nucleotidase (EC 3.1.3.7, 3.1.3.97), no gene assigned. Rhea 10043; KEGG R00188; MetaNetX MNXR96321.
- ATP + Cytidine => ADP + CMP + H+ in the cytosol. ATPcytidine 5-Phosphotransferase (EC 2.7.1.213, 2.7.1.48), encoded by SAG0128_RS118240 or udk. Rhea 24677; KEGG R00513; MetaNetX MNXR97041.
- Cytidine + GTP => CMP + GDP + H+ in the cytosol. cytidine kinase (GTP) (EC 2.7.1.213, 2.7.1.48), encoded by SAG0128_RS118240 or udk. Rhea 28165; KEGG R00517; MetaNetX MNXR97042.
- ATP + CMP <=> ADP + CDP in the cytosol. Cytidylate Kinase (CMP) (EC 2.7.4.14, 2.7.4.25), encoded by SAG0128_RS113385 or WP_001084717.1. Rhea 11603; KEGG R00512; MetaNetX MNXR97047.
- AMP + CTP <=> ADP + CDP in the cytosol. adenylate kinase (CTP), encoded by 1154852.3.1810_17.peg.
- ATP + CDP <=> ADP + CTP in the cytosol. Nucleoside-Diphosphate Kinase (ATP:CDP) (EC 2.7.4.6), encoded by SAG0128_RS112300 or WP_000438314.1. Rhea 25240; KEGG R00570; MetaNetX MNXR101936.
- CTP + Reduced thioredoxin => dCTP + H2O + Oxidized thioredoxin in the cytosol. ribonucleoside-triphosphate reductase (CTP) (EC 1.17.4.2), encoded by SAG0128_RS111135. KEGG R02022; MetaNetX MNXR104076.
- AMP + dCTP <=> ADP + dCDP in the cytosol. adenylate kinase (dCTP), encoded by 1154852.3.1810_17.peg.
- ATP + dCMP <=> ADP + dCDP in the cytosol. Cytidylate Kinase (dCMP) (EC 2.7.4.13, 2.7.4.14, 2.7.4.25), encoded by WP_001084717.1 or SAG0128_RS113385. Rhea 25097; KEGG R01665; MetaNetX MNXR97053.
- ATP + dCDP <=> ADP + dCTP in the cytosol. Nucleoside-Diphosphate Kinase (ATP:dCDP) (EC 2.7.4.6), encoded by SAG0128_RS112300 or WP_000438314.1. Rhea 27681; KEGG R02326; MetaNetX MNXR101939.
- CDP + Reduced thioredoxin => dCDP + H2O + Oxidized thioredoxin in the cytosol. Ribonucleoside-Diphosphate Reductase (CDP) (EC 1.17.4.1), encoded by (SAG0128_RS119605 or SAG0128_RS116505) and (SAG0128_RS118275 or SAG0128_RS119600) and (SAG0128_RS119610 or SAG0128_RS118280). KEGG R02024; MetaNetX MNXR104064.
- ATP + Deoxyuridine => ADP + dUMP + H+ in the cytosol. Deoxyuridine Kinase (ATP:Deoxyuridine) (EC 2.7.1.145, 2.7.1.21), encoded by SAG0128_RS119775 or QOR44_RS05390. Rhea 28209; KEGG R02099; MetaNetX MNXR97817.
- dUMP + 5,10-Methylenetetrahydrofolate => 7,8-Dihydrofolate + dTMP in the cytosol. Thymidylate Synthase (EC 2.1.1.45), encoded by 1154852.3.1374_20.peg. KEGG R02101; MetaNetX MNXR104889.
- ATP + dTMP => ADP + dTDP in the cytosol. DTMP Kinase (EC 2.7.4.12, 2.7.4.13, 2.7.4.9), encoded by WP_000715592.1 or SAG0128_RS118790. Rhea 13520; KEGG R02094; MetaNetX MNXR97804.
- AMP + dTTP <=> ADP + dTDP in the cytosol. adenylate kinase (dTTP), encoded by 1154852.3.1810_17.peg.
- ATP + dTDP <=> ADP + dTTP in the cytosol. Nucleoside-Diphosphate Kinase (ATP:dTDP) (EC 2.7.4.6), encoded by SAG0128_RS112300 or WP_000438314.1. Rhea 27685; KEGG R02093; MetaNetX MNXR101937.
- ATP + dUMP <=> ADP + dUDP in the cytosol. ATP:dUMP Phosphotransferase (EC 3.2.1.18), encoded by SAG0128_RS115270 or gmk. MetaNetX MNXR70065.
- AMP + dUTP <=> ADP + dUDP in the cytosol. adenylate kinase (dUTP), encoded by 1154852.3.1810_17.peg.
- ATP + dUDP <=> ADP + dUTP in the cytosol. Nucleoside-Diphosphate Kinase (ATP:dUDP) (EC 2.7.4.6), encoded by SAG0128_RS112300 or WP_000438314.1. Rhea 28585; KEGG R02331; MetaNetX MNXR101938.
- Deoxyuridine + phosphate <=> 2-Deoxy-D-ribose 1-phosphate + uracil in the cytosol. Deoxyuridine Phosphorylase (EC 2.4.2.1, 2.4.2.2, 2.4.2.3, 2.4.2.4), encoded by (SAG0128_RS114935 or SAG0128_RS114925) or (WP_000173383.1 or deoD). Rhea 22827; KEGG R02484; MetaNetX MNXR97818.
- ATP + GDP <=> ADP + GTP in the cytosol. Nucleoside-Diphosphate Kinase (ATP:GDP) (EC 2.7.4.6), encoded by SAG0128_RS112300 or WP_000438314.1. Rhea 27689; KEGG R00330; MetaNetX MNXR96119.
- ATP + dIDP <=> ADP + dITP(4-) in the cytosol. Nucleoside-Diphosphate Kinase (ATP:DIDP) (EC 2.7.4.6), encoded by WP_000438314.1. Rhea 30942; KEGG R03530; MetaNetX MNXR101934.
- ATP + UDP <=> ADP + UTP in the cytosol. Nucleoside-Diphosphate Kinase (ATP:UDP) (EC 2.7.4.6), encoded by 1154852.3.1659_16.peg. Rhea 25101; KEGG R00156; MetaNetX MNXR101935.
- ATP + Ammonium + UTP => ADP + CTP + 2 H+ + phosphate in the cytosol. CTP Synthase (NH3) (EC 6.3.4.2), encoded by SAG0128_RS119105 or (SAG0128_RS119015 or WP_000514048.1). Rhea 16600; KEGG R00571; MetaNetX MNXR96944.
- Cytidine + UTP => CMP + H+ + UDP in the cytosol. UTPcytidine 5-phosphotransferase (EC 2.7.1.48), encoded by SAG0128_RS118240 or udk. MetaNetX MNXR73672.
- Reduced thioredoxin + UTP => dUTP + H2O + Oxidized thioredoxin in the cytosol. ribonucleoside-triphosphate reductase (UTP) (EC 1.17.4.2), encoded by SAG0128_RS111135. KEGG R02023; MetaNetX MNXR104079.
- AMP + UTP <=> ADP + UDP in the cytosol. Uridine triphosphate:AMP phosphotransferase (EC 2.7.4.10), encoded by 1154852.3.1810_17.peg. MetaNetX MNXR73615.
- ATP + Nucleoside phosphate <=> ADP + Nucleoside diphosphate in the cytosol. ATP:nucleoside-phosphate phosphotransferase, encoded by SAG0128_RS115270 or gmk.
- AMP + H2O => Adenosine + phosphate in the cytosol. 5-Nucleotidase (AMP) (EC 3.1.3.5), encoded by SAG0128_RS113650. Rhea 29378; KEGG R00183; MetaNetX MNXR102037.
- Adenosine + ATP => ADP + AMP + H+ in the cytosol. Adenosine Kinase (EC 2.7.1.20, 2.7.1.74), encoded by coaE or SAG0128_RS114575. Rhea 20827; KEGG R00185; MetaNetX MNXR95456.
- Adenosine + phosphate <=> Adenine + alpha-D-Ribose 1-phosphate in the cytosol. Purine-Nucleoside Phosphorylase (Adenosine) (EC 2.4.2.1), encoded by (SAG0128_RS114935 or SAG0128_RS114925) or (deoD or WP_000173383.1). Rhea 27645; KEGG R01561; MetaNetX MNXR103343.
- phosphate + xanthosine <=> alpha-D-Ribose 1-phosphate + Xanthine in the cytosol. Purine-Nucleoside Phosphorylase (Xanthosine) (EC 2.4.2.-, 2.4.2.1), encoded by (SAG0128_RS114925 or SAG0128_RS114935) or (deoD or WP_000173383.1). Rhea 27641; KEGG R02297; MetaNetX MNXR103349.
- ADP + Reduced thioredoxin => dADP + H2O + Oxidized thioredoxin in the cytosol. Ribonucleoside-Diphosphate Reductase (ADP) (EC 1.17.4.1), encoded by (SAG0128_RS119605 or SAG0128_RS116505) and (SAG0128_RS118275 or SAG0128_RS119600) and (SAG0128_RS118280 or SAG0128_RS119610). KEGG R02017; MetaNetX MNXR104060.
- AMP + dATP <=> ADP + dADP in the cytosol. adenylate kinase (dATP), encoded by 1154852.3.1810_17.peg.
- dATP + GMP <=> dADP + GDP in the cytosol. guanylate kinase (GMPdATP) (EC 2.7.4.8), encoded by gmk or SAG0128_RS115270. MetaNetX MNXR69139.
- ATP + dADP <=> ADP + dATP in the cytosol. Nucleoside-Diphosphate Kinase (ATP:dADP) (EC 2.7.4.6), encoded by SAG0128_RS112300 or WP_000438314.1. Rhea 27677; KEGG R01137; MetaNetX MNXR101940.
- ATP + dAMP(2-) <=> ADP + dADP in the cytosol. ATP:AMP Phosphotransferase Ec:2.7.4.11, encoded by SAG0128_RS111490 or WP_001050421.1. MetaNetX MNXR68634.
- GDP + Reduced thioredoxin => dGDP + H2O + Oxidized thioredoxin in the cytosol. Ribonucleoside-Diphosphate Reductase (GDP) (EC 1.17.4.1), encoded by (SAG0128_RS119600 or SAG0128_RS118275) and (SAG0128_RS116505 or SAG0128_RS119605) and (SAG0128_RS119610 or SAG0128_RS118280). KEGG R02019; MetaNetX MNXR104062.
- AMP + dGTP <=> ADP + dGDP in the cytosol. adenylate kinase (dGTP), encoded by 1154852.3.1810_17.peg.
- ATP + dGMP <=> ADP + dGDP in the cytosol. Deoxyguanylate Kinase (dGMP:ATP) (EC 2.7.4.12, 2.7.4.13, 2.7.4.8), encoded by (SAG0128_RS115270 or gmk) or (SAG0128_RS115270 or gmk). Rhea 12700; KEGG R02090; MetaNetX MNXR97320.
- ATP + dGDP <=> ADP + dGTP in the cytosol. Nucleoside-Diphosphate Kinase (ATP:dGDP) (EC 2.7.4.6), encoded by SAG0128_RS112300 or WP_000438314.1. Rhea 27693; KEGG R01857; MetaNetX MNXR96118.
- dGTP + H2O => Deoxyguanosine + triphosphate(5-) in the cytosol. Nucleoside triphosphate tripolyhydrolase (EC 3.1.5.1), encoded by SAG0128_RS114395. MetaNetX MNXR69563.
- ATP + Deoxyguanosine => ADP + dGMP + H+ in the cytosol. ATP:Deoxyguanosine 5-Phosphotransferase (EC 2.7.1.113), encoded by (SAG0128_RS116925 and (WP_000909523.1 or SAG0128_RS116925)) or SAG0128_RS116925. MetaNetX MNXR1527.
- dGMP + H2O => Deoxyguanosine + phosphate in the cytosol. 5-Nucleotidase (dGMP) (EC 3.1.3.5, 3.1.3.89), encoded by SAG0128_RS113650. Rhea 29382; KEGG R01968; MetaNetX MNXR102038.
- AMP + triphosphate(5-) <=> ADP + Diphosphate in the cytosol. adenylate kinase (Inorganic triphosphate) (EC 2.7.4.3), encoded by SAG0128_RS111490 or WP_001050421.1. MetaNetX MNXR480.
- Reduced thioredoxin + UDP => dUDP + H2O + Oxidized thioredoxin in the cytosol. Ribonucleoside-Diphosphate Reductase (UDP) (EC 1.17.4.1), encoded by (SAG0128_RS119610 or SAG0128_RS118280) and (SAG0128_RS119605 or SAG0128_RS116505) and (SAG0128_RS119600 or SAG0128_RS118275). KEGG R02018; MetaNetX MNXR104066.
- ATP + Reduced thioredoxin => dATP + H2O + Oxidized thioredoxin in the cytosol. ribonucleoside-triphosphate reductase (ATP) (EC 1.17.4.2), encoded by SAG0128_RS111135. KEGG R02014; MetaNetX MNXR104070.
- GTP + Reduced thioredoxin => dGTP + H2O + Oxidized thioredoxin in the cytosol. ribonucleoside-triphosphate reductase (GTP) (EC 1.17.4.2), encoded by SAG0128_RS111135. KEGG R02020; MetaNetX MNXR104073.
- ATP + Thymidine => ADP + dTMP + H+ in the cytosol. Thymidine Kinase (ATP:Thymidine) (EC 2.7.1.145, 2.7.1.21), encoded by QOR44_RS05390 or SAG0128_RS119775. KEGG R01567; MetaNetX MNXR104885.
- ATP + UMP <=> ADP + UDP in the cytosol. UMP Kinase (EC 2.7.4.14, 2.7.4.22, 2.7.4.4), encoded by (WP_001050421.1 or SAG0128_RS111490) or (gmk or SAG0128_RS115270). KEGG R00158; MetaNetX MNXR105118.
- L-aspartate + GTP + IMP => N6-(1,2-Dicarboxyethyl)-AMP + GDP + 2 H+ + phosphate in the cytosol. Adenylosuccinate Synthase (EC 6.3.4.4), encoded by 1154852.3.686.peg. Rhea 15756; KEGG R01135; MetaNetX MNXR95495.
- Cytidine + ITP(3-) => CMP + H+ + IDP(3-) in the cytosol. ITPcytidine 5-phosphotransferase (EC 2.7.4.14), encoded by WP_001084717.1 or SAG0128_RS113385. MetaNetX MNXR73711.
- ATP + IDP(3-) <=> ADP + ITP(3-) in the cytosol. Nucleoside-Diphosphate Kinase (ATP:IDP) (EC 2.7.4.6), encoded by SAG0128_RS112300 or WP_000438314.1. Rhea 30350; KEGG R00722; MetaNetX MNXR101941.
- 2-deoxyadenosine + H2O + H+ => Deoxyinosine + Ammonium in the cytosol. Deoxyadenosine Deaminase (EC 3.5.4.4), encoded by SAG0128_RS118865 or WP_000189641.1. Rhea 28193; KEGG R02556; MetaNetX MNXR97076.
- ATP + 2-deoxyadenosine => ADP + dAMP(2-) + H+ in the cytosol. Deoxyadenosine Kinase (EC 2.7.1.145, 2.7.1.74, 2.7.1.76), encoded by SAG0128_RS116925 and (SAG0128_RS116925 or WP_000909523.1). Rhea 23455; KEGG R02089; MetaNetX MNXR97079.
- dAMP(2-) + H2O => 2-deoxyadenosine + phosphate in the cytosol. 5-Nucleotidase (dAMP) (EC 3.1.3.5, 3.1.3.89), encoded by SAG0128_RS113650. Rhea 29374; KEGG R02088; MetaNetX MNXR102036.
- ATP + GMP <=> ADP + GDP in the cytosol. Guanylate Kinase (GMP:ATP) (EC 2.7.4.8), encoded by (gmk or SAG0128_RS115270) or (SAG0128_RS115270 or gmk). Rhea 20783; KEGG R00332; MetaNetX MNXR100144.
- GMP + 2 H+ + NADPH => IMP + NADP+ + Ammonium in the cytosol. GMP Reductase (EC 1.7.1.7), encoded by 1154852.3.84.peg. Rhea 17188; KEGG R01134; MetaNetX MNXR100382.
- H2O + IMP + NAD+ => H+ + NADH + Xanthosine 5-phosphate in the cytosol. IMP Dehydrogenase (EC 1.1.1.205), encoded by 1154852.3.1910_19.peg or 1154852.3.615_19.peg. Rhea 11711; KEGG R01130; MetaNetX MNXR100830.
- ATP + L-glutamine + H2O + Xanthosine 5-phosphate => AMP + L-glutamate + GMP + 2 H+ + Diphosphate in the cytosol. GMP Synthase (EC 6.3.5.2), encoded by 1154852.3.1551_17.peg. Rhea 11683; KEGG R01231; MetaNetX MNXR100384.
- GMP + H2O => Guanosine + phosphate in the cytosol. 5-Nucleotidase (GMP) (EC 3.1.3.5), encoded by SAG0128_RS113650. Rhea 27717; KEGG R01227; MetaNetX MNXR100381.
- H2O + Xanthosine 5-phosphate => phosphate + xanthosine in the cytosol. 5-Nucleotidase (XMP) (EC 3.1.3.5), encoded by SAG0128_RS113650. Rhea 28533; KEGG R02719; MetaNetX MNXR102029.

Genes: WP_000033928.1, SAG0128_RS116500, 1154852.3.1810_17.peg, SAG0128_RS111490, WP_001050421.1, SAG0128_RS119865, QOR44_RS05475, coaE, SAG0128_RS114575, SAG0128_RS120140, WP_000344992.1, 1154852.3.686.peg, SAG0128_RS119105, SAG0128_RS119015, WP_000514048.1, SAG0128_RS118240, udk, WP_001084717.1, SAG0128_RS113385, SAG0128_RS118865, WP_000189641.1, SAG0128_RS116925, WP_000909523.1, SAG0128_RS115270, gmk, WP_000715592.1, SAG0128_RS118790, SAG0128_RS119775, QOR44_RS05390, SAG0128_RS114935, SAG0128_RS114925, WP_000173383.1, deoD, 1154852.3.84.peg, 1154852.3.1551_17.peg, 1154852.3.1910_19.peg, 1154852.3.615_19.peg, SAG0128_RS112300, WP_000438314.1, 1154852.3.1659_16.peg, SAG0128_RS113650, SAG0128_RS114395, SAG0128_RS119605, SAG0128_RS116505, SAG0128_RS118275, SAG0128_RS119600, SAG0128_RS118280, SAG0128_RS119610, SAG0128_RS111135, 1154852.3.1374_20.peg